Lactobacillus kunkeei strain LAdo (Tjmoutinho/Lactobacillus): Thiamine metabolism
Organism: Apilactobacillus kunkeei
4 reactions and 3 genes.
The model file names no subsystems; reactions are grouped by the subsystem or pathway that their identifiers have in BiGG, VMH, KEGG or MetaCyc, so a group may be only a fragment of its pathway.

reaction | equation | compartment | EC | gene rule | PMID
rxn02484_c: ATP:4-amino-5-hydroxymethyl-2-methylpyrimidine 5-phosphotransferase | ATP + Toxopyrimidine ⇌ ADP + H+ + 4-Amino-5-phosphomethyl-2-methylpyrimidine | cytosol | 2.7.1.49 | 148814_._14_._peg_._1069 | -
rxn03108_c: ATP:4-amino-2-methyl-5-phosphomethylpyrimidine phosphotransferase | ATP + H+ + 4-Amino-5-phosphomethyl-2-methylpyrimidine ⇌ ADP + 4-Amino-2-methyl-5-diphosphomethylpyrimidine | cytosol | 2.7.4.7 | 148814_._14_._peg_._1069 | -
rxn00440_c: ATP:thiamine diphosphotransferase | ATP + Thiamin ⇌ AMP + TPP + H+ | cytosol | 2.7.6.2 | 148814_._14_._peg_._643 | -
rxn00438_c: ATP:thiamin-phosphate phosphotransferase | ATP + H+ + Thiamine phosphate ⇌ ADP + TPP | cytosol | 2.7.4.16 | 148814_._14_._peg_._615 | -

Genes: 148814_._14_._peg_._1069, 148814_._14_._peg_._643, 148814_._14_._peg_._615